tetrapyrrole biosynthesis I (from glutamate) in an organism or community that the file does not name
Subsystem of bin_017 (David-Lee86/min-com-choc), a genome-scale metabolic model of an organism or community that the file does not name. It holds 6 reactions and 4 genes.

reaction | equation | compartment | EC | gene rule | PMID
UROGENIIISYN-RXN: Hydroxymethylbilane hydro-lyase(cyclizing) | preuroporphyrinogen → uroporphyrinogen-III + H2O | cytosol | - | bin_017_contig6_279575_280222_- | -
GLURS-RXN: Glutamate--tRNA ligase | a tRNAglu + L-glutamate + ATP → an L-glutamyl-[tRNAGlu] + diphosphate + AMP | cytosol | - | (bin_017_contig9_43664_45082_+) or (bin_017_contig6_399433_400767_-) | -
GLUTRNAREDUCT-RXN | an L-glutamyl-[tRNAGlu] + NADPH + H+ → (S)-4-amino-5-oxopentanoate + NADP+ + a tRNAglu | cytosol | - | - | -
GSAAMINOTRANS-RXN: (S)-4-Amino-5-oxopentanoate 4,5-aminomutase | (S)-4-amino-5-oxopentanoate → 5-aminolevulinate | cytosol | - | - | -
PORPHOBILSYNTH-RXN: 5-Aminolevulinate hydro-lyase(adding 5-aminolevulinate and | 2 5-aminolevulinate → H+ + 2 H2O + porphobilinogen | cytosol | - | - | -
OHMETHYLBILANESYN-RXN: Porphobilinogen ammonia-lyase (polymerizing) | 4 porphobilinogen + H2O → preuroporphyrinogen + 4 ammonium | cytosol | - | (bin_017_contig6_280249_281298_-) or (bin_017_contig6_279575_280222_-) | -

Genes: bin_017_contig6_279575_280222_-, bin_017_contig9_43664_45082_+, bin_017_contig6_399433_400767_-, bin_017_contig6_280249_281298_-